Limonene and pinene degradation in Actinomyces naeslundii
Subsystem of 1655.52 (emmamglass/PATHGENN), a genome-scale metabolic model of Actinomyces naeslundii. It holds 5 reactions and 5 genes.
The model file names no subsystems; reactions are grouped by the subsystem or pathway that their identifiers have in BiGG, VMH, KEGG or MetaCyc, so a group may be only a fragment of its pathway.
Gene identifiers with a prefix, such as src:M271_44285, appear to be sequence matches in KEGG and can belong to other species.

1. limonene,NADPH:oxygen oxidoreductase (rxn16230_c), EC 1.14.13.107
   (+)-Limonene + NADPH + O2 + H+ => Limonene oxide + H2O + NADP  (cytosol)
   Genes: src:M271_44285 or rli:RLO149_c005640 or thaa:CFI11_01855

2. (S)-limonene,NADH:oxygen oxidoreductase (rxn16222_c), EC 1.14.13.107
   NADH + Limonene + O2 + H+ => (4S)-Limonene-1,2-epoxide + NAD + H2O  (cytosol)
   Genes: src:M271_44285 or rli:RLO149_c005640 or thaa:CFI11_01855

3. Limonene 1,2-Monooxygenase (rxn04264_c), EC 1.14.13.107
   NADH + O2 + H+ + (+)-Limonene => H2O + NAD + Limonene oxide  (cytosol)
   Genes: src:M271_44285 or rli:RLO149_c005640 or thaa:CFI11_01855

4. (S)-limonene,NADPH:oxygen oxidoreductase (rxn16226_c), EC 1.14.13.107
   NADPH + O2 + H+ + Limonene => H2O + NADP + (4S)-Limonene-1,2-epoxide  (cytosol)
   Genes: src:M271_44285 or rli:RLO149_c005640 or thaa:CFI11_01855

5. 4-isopropenyl-7-methyloxepan-2-one lactonohydrolase (rxn14136_c), EC 3.1.1.83
   (4S,7R)-4-Isopropenyl-7-methyl-2-oxo-oxepanone + H2O => (3S)-6-Hydroxy-3-isopropenyl-heptanoate + H+  (cytosol)
   Genes: fsu:Fisuc_0025 or lmoi:VV02_16325

Genes: src:M271_44285, rli:RLO149_c005640, thaa:CFI11_01855, fsu:Fisuc_0025, lmoi:VV02_16325